One subsystem of AGORA2 Campylobacter jejuni subsp jejuni PT14, a genome-scale metabolic model of Campylobacter jejuni subsp jejuni PT14, version 2.01: 4 reactions and 1 gene.

1. GD1b synthase
   CMP-N-acetyl-beta-neuraminate(2-) + ganglioside GM1 <-> CMP + GD1b + proton  (cytosol)
   Genes: A911_RS08085

2. GD2 synthase
   N-Acetyl-D-galactosaminyl-1,4-beta-N-acetylneuraminyl-2,3-alpha-D- galactosyl-1,4-beta-D-glucosylceramide + CMP-N-acetyl-beta-neuraminate(2-) <-> CMP + GD2 + proton  (cytosol)
   Genes: A911_RS08085

3. GQ1 synthase
   CMP-N-acetyl-beta-neuraminate(2-) + GT1a <-> CMP + GQ1 + proton  (cytosol)
   Genes: A911_RS08085

4. GT1b synthase
   CMP-N-acetyl-beta-neuraminate(2-) + N-acetylneuraminosyl-D-galactosyl-N-acetyl-D-galactosaminyl-(N-acetylneuraminosyl)-D-galactosyl-D-glucosylceramide dianion <-> CMP + GT1b + proton  (cytosol)
   Genes: A911_RS08085

Subsystem: O-glycan degradation